Degradation of aromatic compounds - Helicobacter pylori oki828
KEGG pathway hpyh01220
Organism: Helicobacter pylori oki828 (Prokaryotes > Bacteria > Campylobacterota > Helicobacter)
Projected from a reference pathway through KEGG orthologs, so not all of it need apply to this organism.
Class: Pathway map

Reactions
2-Hydroxymuconate <=> gamma-Oxalocrotonate (R03966, EC 5.3.2.6). Catalysed by 4-oxalocrotonate tautomerase: HPOKI828_04680.
2-Hydroxy-5-methyl-cis,cis-muconate <=> 2-Oxo-5-methyl-cis-muconate (R05389, EC 5.3.2.6). Catalysed by 4-oxalocrotonate tautomerase: HPOKI828_04680.
Phenol => 4-Hydroxybenzoate. 4-Hydroxybenzoate <=> Phenol + CO2 (R01238, EC 4.1.1.61). Catalysed by flavin prenyltransferase: HPOKI828_07395.
